One subsystem of Lyngbya_aestuarii_BL_J01_net_KBase_model (jackmeersman/ComputationalBiologyResearch), a genome-scale metabolic model of Lyngbya aestuarii: 4 reactions and 3 genes.
The model file names no subsystems; reactions are grouped by the subsystem or pathway that their identifiers have in BiGG, VMH, KEGG or MetaCyc, so a group may be only a fragment of its pathway.

- Squalene 2,3-oxide <=> Lanosterol in the cytosol_0. (S)-2,3-Epoxysqualene mutase (cyclizing, lanosterol-forming) (EC 5.4.99.7), encoded by kb|g.210635.CDS.4430.
- H2O + Cholesterol ester <=> Carboxylic acid + H+ + Cholesterol in the cytosol_0. cholesterol ester acylhydrolase (EC 3.1.1.13), encoded by kb|g.210635.CDS.5096.
- NAD + Cholesterol <=> NADH + H+ + Provitamin D3 in the cytosol_0. Cholesterol:NAD+ delta7-oxidoreductase (EC 1.3.1.21), encoded by kb|g.210635.CDS.2733.
- NADP + Cholesterol <=> NADPH + H+ + Provitamin D3 in the cytosol_0. Cholesterol:NADP+ delta7-oxidoreductase (EC 1.3.1.21), encoded by kb|g.210635.CDS.2733.

Genes: kb|g.210635.CDS.2733, kb|g.210635.CDS.4430, kb|g.210635.CDS.5096

Subsystem: Steroid biosynthesis